Valine, leucine, and isoleucine metabolism in an organism or community that the file does not name
Subsystem of lane821s003042_shovill (franciscozorrilla/soil_auxo), a genome-scale metabolic model of an organism or community that the file does not name. It holds 18 reactions and 15 genes.
The model file names no subsystems; reactions are grouped by the subsystem or pathway that their identifiers have in BiGG, VMH, KEGG or MetaCyc, so a group may be only a fragment of its pathway.

- H+ + 2 Pyruvate → (S)-2-Acetolactate + CO2 in the cytosol. Acetolactate synthase (EC 2.2.1.6), encoded by contig00001_419 and contig00001_420.
- (R)-2,3-Dihydroxy-3-methylbutanoate + NADP+ ⇌ (S)-2-Acetolactate + H+ + NADPH in the cytosol. Ketol-acid reductoisomerase (2,3-dihydroxy-3-methylbutanoate) (EC 1.1.1.383, 1.1.1.86), encoded by contig00001_421.
- 2 Isobutyryl-CoA + O2 → 2 2-Methylprop-2-enoyl-CoA + 2 H2O in the cytosol. Acyl CoA dehydrogenase  isobutyryl CoA (EC 1.3.99.2), encoded by contig00001_1048 or contig00001_1135 or contig00002_159.
- (R)-2,3-Dihydroxy-3-methylbutanoate → 3-Methyl-2-oxobutanoate + H2O in the cytosol. Dihydroxy-acid dehydratase (2,3-dihydroxy-3-methylbutanoate) (EC 4.2.1.9), encoded by contig00001_969 or contig00005_56.
- 3-Methyl-2-oxobutanoate + Acetyl-CoA + H2O → 3-Carboxy-3-hydroxy-4-methylpentanoate + CoA + H+ in the cytosol. 2-isopropylmalate synthase (EC 2.3.3.13), encoded by contig00001_422.
- 2-Isopropylmaleate + H2O ⇌ 3-Carboxy-3-hydroxy-4-methylpentanoate in the cytosol. 2-isopropylmalate hydratase (EC 4.2.1.33), encoded by contig00001_424 and contig00001_425.
- H2O + NAD+ + L-Valine ⇌ 3-Methyl-2-oxobutanoate + H+ + NADH + Ammonium in the cytosol. Valine dehydrogenase (EC 1.4.1.23, 1.4.1.9), encoded by contig00001_744.
- 2-Oxoglutarate + L-Valine ⇌ 3-Methyl-2-oxobutanoate + L-Glutamate in the cytosol. Valine transaminase (EC 2.6.1.42, 2.6.1.6), encoded by contig00001_1243.
- 2-Oxoglutarate + L-Isoleucine ⇌ (S)-3-Methyl-2-oxopentanoate + L-Glutamate in the cytosol. Isoleucine transaminase (EC 2.6.1.42), encoded by contig00001_1243.
- 2-Oxoglutarate + L-Leucine ⇌ 4-Methyl-2-oxopentanoate + L-Glutamate in the cytosol. Leucine transaminase (EC 2.6.1.42, 2.6.1.6, 2.6.1.67), encoded by contig00001_1243.
- H2O + L-Leucine + NAD+ ⇌ 4-Methyl-2-oxopentanoate + H+ + NADH + Ammonium in the cytosol. L leucine dehydrogenase (EC 1.4.1.9), encoded by contig00001_744.
- 3-Carboxy-2-hydroxy-4-methylpentanoate + NAD+ → 3-Carboxy-4-methyl-2-oxopentanoate + H+ + NADH in the cytosol. 3-isopropylmalate dehydrogenase (EC 1.1.1.85), encoded by contig00001_423.
- 3-Carboxy-4-methyl-2-oxopentanoate + H+ → 4-Methyl-2-oxopentanoate + CO2 in the cytosol. 2-Oxo-4-methyl-3-carboxypentanoate decarboxylation (EC 1.1.1.85), spontaneous (no gene).
- 3-Carboxy-2-hydroxy-4-methylpentanoate ⇌ 2-Isopropylmaleate + H2O in the cytosol. 3-isopropylmalate dehydratase (EC 4.2.1.33), encoded by contig00001_424 and contig00001_425.
- L-Threonine → 2-Oxobutanoate + Ammonium in the cytosol. L-threonine deaminase (EC 4.3.1.19), encoded by contig00001_979.
- 2-Oxobutanoate + H+ + Pyruvate → (S)-2-Aceto-2-hydroxybutanoate + CO2 in the cytosol. 2-aceto-2-hydroxybutanoate synthase (EC 2.2.1.6), encoded by contig00001_419 and contig00001_420.
- (S)-2-Aceto-2-hydroxybutanoate + H+ + NADPH ⇌ (R)-2,3-Dihydroxy-3-methylpentanoate + NADP+ in the cytosol. Ketol-acid reductoisomerase (2-Acetolactate) (EC 1.1.1.86), encoded by contig00001_421.
- (R)-2,3-Dihydroxy-3-methylpentanoate → (S)-3-Methyl-2-oxopentanoate + H2O in the cytosol. Dihydroxy-acid dehydratase (2,3-dihydroxy-3-methylpentanoate) (EC 4.2.1.9), encoded by contig00001_969 or contig00005_56.